Lactobacillus plantarum strain FBR4 (Tjmoutinho/Lactobacillus): Drug metabolism - cytochrome P450
Organism: Lactiplantibacillus plantarum
3 reactions and 5 genes.
The model file names no subsystems; reactions are grouped by the subsystem or pathway that their identifiers have in BiGG, VMH, KEGG or MetaCyc, so a group may be only a fragment of its pathway.

1. 4-hydroxy-5-phenyltetrahydro-1,3-oxazin-2-one:NAD+ oxidoreductase, EC 1.1.1.1
   NAD + 4-Hydroxy-5-phenyltetrahydro-1,3-oxazin-2-one ⇌ NADH + H+ + 5-Phenyl-1,3-oxazinane-2,4-dione  (cytosol)
   Genes: 1590_._197_._peg_._1283 or 1590_._197_._peg_._1539 or 1590_._197_._peg_._18 or 1590_._197_._peg_._3303 or 1590_._197_._peg_._600

2. alcophosphamide:NAD+ oxidoreductase, EC 1.1.1.1
   NADH + H+ + Aldophosphamide ⇌ NAD + Alcophosphamide  (cytosol)
   Genes: 1590_._197_._peg_._1283 or 1590_._197_._peg_._1539 or 1590_._197_._peg_._18 or 1590_._197_._peg_._3303 or 1590_._197_._peg_._600

3. 2-phenyl-1,3-propanediol monocarbamate:NAD+ oxidoreductase, EC 1.1.1.1
   NAD + 2-Phenyl-1,3-propanediol monocarbamate ⇌ NADH + H+ + 3-Carbamoyl-2-phenylpropionaldehyde  (cytosol)
   Genes: 1590_._197_._peg_._1283 or 1590_._197_._peg_._1539 or 1590_._197_._peg_._18 or 1590_._197_._peg_._3303 or 1590_._197_._peg_._600